Cardiolipin Biosynthesis CL(16:0/22:5(4Z,7Z,10Z,13Z,16Z)/18:1(9Z)/16:1(9Z)) (SMP0207872)

Organism: Homo sapiens
Category: Metabolite Pathway / Metabolic

Summary:
Cardiolipin (CL) is an important component of the inner mitochondrial membrane where it constitutes about 20% of the total lipid composition. It is essential for the optimal function of numerous enzymes that are involved in mitochondrial energy metabolism (Wikipedia). Cardiolipin biosynthesis occurs mainly in the mitochondria, but there also exists an alternative synthesis route for CDP-diacylglycerol that takes place in the endoplasmic reticulum. This second route may supplement this pathway. All membrane-localized enzymes are coloured dark green in the image. First, dihydroxyacetone phosphate (or glycerone phosphate) from glycolysis is used by the cytosolic enzyme glycerol-3-phosphate dehydrogenase [NAD(+)] to synthesize sn-glycerol 3-phosphate. Second, the mitochondrial outer membrane enzyme glycerol-3-phosphate acyltransferase esterifies an acyl-group to the sn-1 position of sn-glycerol 3-phosphate to form 1-acyl-sn-glycerol 3-phosphate (lysophosphatidic acid or LPA). Third, the enzyme 1-acyl-sn-glycerol-3-phosphate acyltransferase converts LPA into phosphatidic acid (PA or 1,2-diacyl-sn-glycerol 3-phosphate) by esterifying an acyl-group to the sn-2 position of the glycerol backbone. PA is then transferred to the inner mitochondrial membrane to continue cardiolipin synthesis. Fourth, magnesium-dependent phosphatidate cytidylyltransferase catalyzes the conversion of PA into CDP-diacylglycerol. Fifth, CDP-diacylglycerol--glycerol-3-phosphate 3-phosphatidyltransferase synthesizes phosphatidylglycerophosphate (PGP). Sixth, phosphatidylglycerophosphatase and protein-tyrosine phosphatase dephosphorylates PGP to form phosphatidylglycerol (PG). Last, cardiolipin synthase catalyzes the synthesis of cardiolipin by transferring a phosphatidyl group from a second CDP-diacylglycerol to PG. It requires a divalent metal cation cofactor.

Proteins:
Glycerol-3-phosphate dehydrogenase [NAD(+)], cytoplasmic (GPD1, P21695); 1-Acyl-sn-glycerol-3-phosphate acyltransferase epsilon (AGPAT5, Q9NUQ2); Phosphatidate cytidylyltransferase 2 (CDS2, O95674); CDP-diacylglycerol--glycerol-3-phosphate 3-phosphatidyltransferase, mitochondrial (PGS1, Q32NB8); Phosphatidylglycerophosphatase and protein-tyrosine phosphatase 1 (PTPMT1, Q8WUK0); Cardiolipin synthase (CRLS1, Q9UJA2); Glycerol-3-phosphate acyltransferase

Genes in the diagram:
GPAM

Metabolites:
CDP-DG(16:0/22:5(4Z,7Z,10Z,13Z,16Z)); CDP-DG(18:1(9Z)/16:1(9Z)); Coenzyme A; Cytidine monophosphate; Cytidine triphosphate; Dihydroxyacetone phosphate; Glycerol 3-phosphate; Hydrogen Ion; LysoPA(16:0/0:0); NAD; NADH; Osbondoyl-CoA; PA(16:0/22:5(4Z,7Z,10Z,13Z,16Z)); PG(16:0/16:0); PGP(16:0/22:5(4Z,7Z,10Z,13Z,16Z)); Phosphate; Pyrophosphate; Water

Reactions among these elements:
1. Dihydroxyacetone phosphate + NADH => Glycerol 3-phosphate + NAD; catalyst: Glycerol-3-phosphate dehydrogenase [NAD(+)], cytoplasmic (GPD1)
2. LysoPA(16:0/0:0) + Osbondoyl-CoA => PA(16:0/22:5(4Z,7Z,10Z,13Z,16Z)) + Coenzyme A; catalyst: 1-Acyl-sn-glycerol-3-phosphate acyltransferase epsilon (AGPAT5)
3. Cytidine triphosphate + PA(16:0/22:5(4Z,7Z,10Z,13Z,16Z)) => Pyrophosphate + CDP-DG(16:0/22:5(4Z,7Z,10Z,13Z,16Z)); catalyst: Phosphatidate cytidylyltransferase 2 (CDS2)
4. CDP-DG(16:0/22:5(4Z,7Z,10Z,13Z,16Z)) + Glycerol 3-phosphate => PGP(16:0/22:5(4Z,7Z,10Z,13Z,16Z)) + Cytidine monophosphate; catalyst: CDP-diacylglycerol--glycerol-3-phosphate 3-phosphatidyltransferase, mitochondrial (PGS1)

References:
PMID 16678169, PMID 21173190, PMID 22409430, PMID 18238778, PMID 16460752, PMID 24549054, PMID 7772607, PMID 14702039, PMID 17974005